One subsystem of EMBL GEMs Staphylococcus saprophyticus 772 SSAP, a genome-scale metabolic model of Staphylococcus saprophyticus 772 SSAP: 13 reactions and 16 genes.
The model file names no subsystems; reactions are grouped by the subsystem or pathway that their identifiers have in BiGG, VMH, KEGG or MetaCyc, so a group may be only a fragment of its pathway.

1. Aspartate kinase, EC 2.7.2.4
   L-Aspartate + ATP <=> 4-Phospho-L-aspartate + ADP  (cytosol)
   Genes: WP_048793924.1 or WP_048794003.1

2. Aspartate-semialdehyde dehydrogenase, EC 1.2.1.11
   L-Aspartate 4-semialdehyde + NADP+ + Phosphate <=> 4-Phospho-L-aspartate + H+ + NADPH  (cytosol)
   Genes: WP_048793923.1

3. Homoserine dehydrogenase (NADPH), EC 1.1.1.3
   L-Homoserine + NADP+ <=> L-Aspartate 4-semialdehyde + H+ + NADPH  (cytosol)
   Genes: WP_048794002.1

4. Dihydrodipicolinate synthase
   L-Aspartate 4-semialdehyde + Pyruvate => 2,3-Dihydrodipicolinate + H+ + 2 H2O  (cytosol)
   Genes: WP_048793922.1

5. Dihydrodipicolinate reductase (NADPH), EC 1.3.1.26
   2,3-Dihydrodipicolinate + H+ + NADPH => NADP+ + 2,3,4,5-Tetrahydrodipicolinate  (cytosol)
   Genes: WP_048793921.1

6. Tetrahydrodipicolinate succinylase, EC 2.3.1.117
   H2O + Succinyl-CoA + 2,3,4,5-Tetrahydrodipicolinate => CoA + N-Succinyl-2-L-amino-6-oxoheptanedioate  (cytosol)
   Genes: WP_048793920.1

7. Succinyldiaminopimelate transaminase, EC 2.6.1.17
   2-Oxoglutarate + N-Succinyl-LL-2,6-diaminoheptanedioate <=> L-Glutamate + N-Succinyl-2-L-amino-6-oxoheptanedioate  (cytosol)
   Genes: WP_048793841.1

8. Homoserine kinase, EC 2.7.1.39
   ATP + L-Homoserine => ADP + H+ + O-Phospho-L-homoserine  (cytosol)
   Genes: WP_048794001.1

9. Threonine synthase, EC 4.2.3.1
   H2O + O-Phospho-L-homoserine => Phosphate + L-Threonine  (cytosol)
   Genes: WP_048794245.1

10. Succinyl-diaminopimelate desuccinylase, EC 3.5.1.18
   H2O + N-Succinyl-LL-2,6-diaminoheptanedioate => LL-2,6-Diaminoheptanedioate + Succinate  (cytosol)
   Genes: WP_048793712.1 or WP_048793750.1 or WP_048793873.1 or WP_048794421.1

11. Diaminopimelate epimerase, EC 5.1.1.7
   LL-2,6-Diaminoheptanedioate <=> Meso-2,6-Diaminoheptanedioate  (cytosol)

12. Diaminopimelate decarboxylase, EC 4.1.1.20
   Meso-2,6-Diaminoheptanedioate + H+ => CO2 + L-Lysine  (cytosol)
   Genes: WP_048793219.1

13. Lysine decarboxylase, EC 4.1.1.18
   H+ + L-Lysine => 1,5-Diaminopentane + CO2  (cytosol)
   Genes: WP_048793359.1

Subsystem: Threonine and Lysine Metabolism